iHsaEC21 (MSBIDynamics/HMPV-Host-VBOF): Glycerolipid metabolism
Organism: an organism or community that the file does not name
8 reactions and 47 genes.
The model file names no subsystems; reactions are grouped by the subsystem or pathway that their identifiers have in BiGG, VMH, KEGG or MetaCyc, so a group may be only a fragment of its pathway.

- H2O + a 1-acyl-sn-glycerol ⇌ a fatty acid + glycerol + H+ in the CCO-CYTOSOL. 3.1.1.23-RXN, no gene assigned.
- a 1,2-diacyl-sn-glycerol + H2O ⇌ a 2-acylglycerol + a fatty acid + H+ in the CCO-CYTOSOL. RXN-1602 (EC 3.1.1.-, 3.1.1.34, 3.1.1.79), encoded by LIPE [HS01328].
- a 2-acylglycerol + H2O ⇌ a fatty acid + glycerol + H+ in the CCO-CYTOSOL. RXN-7952 (EC 3.1.1.23, 3.1.1.79), encoded by ABHD6 [HS08913] or ABHD12 [HS02179] or MGLL [HS01140] or LIPE [HS01328].
- an acyl-CoA + Glycerol 3-phosphate ⇌ a 1-acyl-sn-glycerol 3-phosphate + CoA in the CCO-CYTOSOL. RXN-1381 (EC 2.3.1.15), encoded by GPAT2 [G66_32105] or AGPAT6 [HS08315] or AGPAT9 [HS06534] or GPAM [HS04350].
- an acyl-CoA + a 1-acyl-sn-glycerol 3-phosphate ⇌ a 1,2-diacyl-sn-glycerol 3-phosphate + CoA in the CCO-CYTOSOL. RXN-1623 (EC 2.3.1.51), encoded by MBOAT7 [HS04897] or MBOAT1 [HS16061] or LPCAT3 [HS12746] or LPCAT4 [HS16664] or LCLAT1 [HS10599] or MBOAT2 [HS13986] or ABHD5 [HS00306] or AGPAT3 [HS08470] or AGPAT2 [HS09990] or AGPAT5 [HS08034] or AGPAT4 [HS00452] or AGPAT1 [HS09762].
- a 1,2-diacyl-sn-glycerol + ATP ⇌ a 1,2-diacyl-sn-glycerol 3-phosphate + H+ + ADP in the CCO-CYTOSOL. DIACYLGLYKIN-RXN (EC 2.7.1.107), encoded by DGKK [G66_31341] or AGK [HS00180] or HS14711 or DGKE [HS07932] or HS17318 or DGKH [HS02411] or DGKA [HS12171] or DGKA [HS00007] or HS17545 or DGKZ [HS07583] or DGKI [HS08234] or DGKB [HS06141] or DGKQ [HS07233] or DGKG [HS00726] or DGKD [HS01226].
- a 1,2-diacyl-sn-glycerol 3-phosphate + H2O ⇌ a 1,2-diacyl-sn-glycerol + Phosphate in the CCO-CYTOSOL. PHOSPHATIDATE-PHOSPHATASE-RXN (EC 3.1.3.4), encoded by PPAPDC3 [HS14817] or PLPP6 [G66_46240] or PLPP4 [G66_31698] or LPPR3 [HS13315] or LPPR4 [HS12901] or LPPR2 [HS12592] or PPAP2C [HS06877] or PPAP2A [HS00898] or PPAP2B [HS08670].
- an acyl-CoA + a 1,2-diacyl-sn-glycerol ⇌ a triacyl-sn-glycerol + CoA in the CCO-CYTOSOL. DIACYLGLYCEROL-O-ACYLTRANSFERASE-RXN (EC 2.3.1.20), encoded by MOGAT3 [HS12629] or MOGAT1 [HS04706] or DGAT2 [HS00766] or DGAT1 [HS00058].